Clostridium leptum DSM 753 (cgj-tang/MAMBO_MCMC_run): Pentose phosphate pathway
Organism: [Clostridium] leptum DSM 753
14 reactions and 24 genes.
The model file names no subsystems; reactions are grouped by the subsystem or pathway that their identifiers have in BiGG, VMH, KEGG or MetaCyc, so a group may be only a fragment of its pathway.

1. 2-dehydro-3-deoxy-D-gluconate-6-phosphate, EC 4.1.2.14
   2-Dehydro-3-deoxy-D-gluconate 6-phosphate <=> Glyceraldehyde 3-phosphate + pyruvate  (cytosol)
   Genes: 428125.8.peg.469

2. 2-Deoxy-D-ribose-5-phosphate acetaldehyde-lyase, EC 4.1.2.4
   2-deoxy-D-ribose 5-phosphate(2-) <=> acetaldehyde + Glyceraldehyde 3-phosphate  (cytosol)
   Genes: 0000000.0.peg.1137 or 0000000.0.peg.2227 or 0000000.0.peg.507

3. transaldolase, EC 2.2.1.2
   Glyceraldehyde 3-phosphate + Sedoheptulose 7-phosphate <=> D-Erythrose 4-phosphate + D-Fructose 6-phosphate  (cytosol)
   Genes: 428125.8.peg.550

4. Sedoheptulose 1,7-bisphosphate D-glyceraldehyde-3-phosphate-lyase, EC 4.1.2.13
   Sedoheptulose 1,7-bisphosphate <=> Dihydroxyacetone phosphate + D-Erythrose 4-phosphate  (cytosol)
   Genes: 0000000.0.peg.1431 or 0000000.0.peg.1439 or 0000000.0.peg.1726 or 0000000.0.peg.259 or 0000000.0.peg.2798

5. transketolase, EC 2.2.1.1
   D-Erythrose 4-phosphate + D-xylulose 5-phosphate(2-) <=> D-Fructose 6-phosphate + Glyceraldehyde 3-phosphate  (cytosol)
   Genes: (428125.8.peg.2810 and 428125.8.peg.2811) or 428125.8.peg.490

6. transketolase, EC 2.2.1.1
   alpha-D-Ribose 5-phosphate + D-xylulose 5-phosphate(2-) <=> Glyceraldehyde 3-phosphate + Sedoheptulose 7-phosphate  (cytosol)
   Genes: (428125.8.peg.2810 and 428125.8.peg.2811) or 428125.8.peg.490

7. ATPSedoheptulose 7-phosphate 1-phosphotransferase, EC 2.7.1.11
   ATP + Sedoheptulose 7-phosphate => ADP + H+ + Sedoheptulose 1,7-bisphosphate  (cytosol)
   Genes: 0000000.0.peg.1524 or 0000000.0.peg.447

8. D-Glucono-1,5-lactone lactonohydrolase, EC 3.1.1.17
   Gluconolactone + H2O <=> D-gluconate + H+  (cytosol)
   Genes: 428125.8.peg.460

9. Gluconate dehydratase, EC 4.2.1.39
   D-gluconate => 2-Dehydro-3-deoxy-D-gluconate + H2O  (cytosol)
   Genes: 428125.8.peg.470

10. alpha-D-Glucose 6-phosphate ketol-isomerase, EC 5.3.1.9
   D-Glucose 6-phosphate <=> beta-D-glucose 6-phosphate  (cytosol)
   Genes: 0000000.0.peg.455

11. D-ribulokinase, EC 2.7.1.47
   ATP + D-ribulose => ADP + H+ + D-ribulose 5-phosphate(2-)  (cytosol)
   Genes: 0000000.0.peg.162

12. ribulose 5-phosphate 3-epimerase, EC 5.1.3.1
   D-ribulose 5-phosphate(2-) <=> D-xylulose 5-phosphate(2-)  (cytosol)
   Genes: 0000000.0.peg.942

13. ribose-5-phosphate isomerase, EC 5.3.1.6
   alpha-D-Ribose 5-phosphate <=> D-ribulose 5-phosphate(2-)  (cytosol)
   Genes: 428125.8.peg.2147 or 428125.8.peg.2605 or 428125.8.peg.57

14. 2-Deoxy-D-ribose 1-phosphate 1,5-phosphomutase Pentose phosphate pathway EC:5.4.2.7
   2-Deoxy-D-ribose 1-phosphate <=> 2-deoxy-D-ribose 5-phosphate(2-)  (cytosol)
   Genes: 0000000.0.peg.295

Genes: 0000000.0.peg.1137, 0000000.0.peg.2227, 0000000.0.peg.507, 428125.8.peg.469, 0000000.0.peg.1431, 0000000.0.peg.1439, 0000000.0.peg.1726, 0000000.0.peg.259, 0000000.0.peg.2798, 428125.8.peg.460, 0000000.0.peg.455, 428125.8.peg.470, 0000000.0.peg.1524, 0000000.0.peg.447, 0000000.0.peg.162, 0000000.0.peg.942, 428125.8.peg.2147, 428125.8.peg.2605, 428125.8.peg.57, 428125.8.peg.550, 428125.8.peg.2810, 428125.8.peg.2811, 428125.8.peg.490, 0000000.0.peg.295